KBase model GCF_000246855.1: Lipopolysaccharide biosynthesis
Organism: Niastella koreensis GR20-10
18 reactions and 14 genes.
The model file names no subsystems; reactions are grouped by the subsystem or pathway that their identifiers have in BiGG, VMH, KEGG or MetaCyc, so a group may be only a fragment of its pathway.

reaction | equation | compartment | EC | gene rule | PMID
rxn02331_c0: phosphoenolpyruvate:D-arabinose-5-phosphate C-(1-carboxyvinyl)transferase (phosphate-hydrolysing, 2-carboxy-2-oxoethyl-forming) | H2O + Phosphoenolpyruvate + D-Arabinose5-phosphate => Phosphate + 3-Deoxy-D-manno-octulosonate8-phosphate | cytosol | 2.5.1.55, 4.1.2.16 | NIAKO_RS21990 | -
rxn02404_c0: 3-Deoxy-D-manno-octulosonate-8-phosphate 8-phosphohydrolase | H2O + 3-Deoxy-D-manno-octulosonate8-phosphate => Phosphate + KDO | cytosol | 3.1.3.45 | NIAKO_RS07995 | -
rxn02405_c0: CTP:3-deoxy-D-manno-octulosonate cytidylyltransferase | CTP + KDO => PPi + H+ + CMP-KDO | cytosol | 2.7.7.38 | NIAKO_RS31280 | -
rxn03439_c0: CMP-3-deoxy-D-manno-oct-2-ulosonate:(KDO)-lipid IVA 3-deoxy-D-manno-oct-2-ulosonate transferase | CMP-KDO + KDO-lipid IV(A) <=> CMP + H+ + kdo2-lipid iva | cytosol | 2.4.99.13 | NIAKO_RS24700 | -
rxn06865_c0: Endotoxin Synthesis (lauroyl transferase) | kdo2-lipid iva + Dodecanoyl-ACP => Lauroyl-KDO2-lipid IV(A) + ACP | cytosol | 2.3.1.-, 2.3.1.241 | NIAKO_RS32855 and NIAKO_RS25420 | -
rxn06848_c0: Endotoxin Synthesis (myristoyl transferase) | Lauroyl-KDO2-lipid IV(A) + Myristoyl-ACP => kdo2-lipid a + ACP | cytosol | 2.3.1.- | - | -
rxn03182_c0: CMP-3-deoxy-D-manno-oct-2-ulosonate:lipid IVA 3-deoxy-D-manno-oct-2-ulosonate transferase | CMP-KDO + Lipid IV(A) <=> CMP + H+ + KDO-lipid IV(A) | cytosol | 2.4.99.12 | NIAKO_RS24700 | -
rxn06729_c0: (R)-3-Hydroxytetradecanoly-[acyl-carrier-protein]:UDP-N-acetyl-glucosamine 3-O-(3-hydroxytetradecanoyl)transferase | UDP-N-acetylglucosamine + H+ + HMA => UDP-3-O-(beta-hydroxymyristoyl)-N-acetylglucosamine + ACP | cytosol | 2.3.1.129 | NIAKO_RS34260 | -
rxn03146_c0: UDP-3-O-[(3R)-3-hydroxymyristoyl]-N-acetylglucosamine amidohydrolase | H2O + UDP-3-O-(beta-hydroxymyristoyl)-N-acetylglucosamine => Acetate + UDP-3-O-(beta-hydroxymyristoyl)-D-glucosamine | cytosol | 3.5.1.108 | - | -
rxn06723_c0: (3R)-3-hydroxymyristoyl-[acyl-carrier protein]:UDP-3-O-[(3R)-3-hydroxymyristoyl]-alpha-D-glucosamine N-acetyltransferase | UDP-3-O-(beta-hydroxymyristoyl)-D-glucosamine + HMA => UDP-2,3-bis(3-hydroxytetradecanoyl)glucosamine + ACP | cytosol | 2.3.1.191 | NIAKO_RS34270 and NIAKO_RS32620 | -
rxn03159_c0: UDP-2,3-bis(3-hydroxytetradecanoyl)glucosamine:2,3-bis-(3-hydroxytetradecanoyl)-alpha-D-glucosaminyl-1-phosphate 2,3-bis(3-hydroxytetradecanoyl)-glucosaminyltransferase | UDP-2,3-bis(3-hydroxytetradecanoyl)glucosamine + Lipid X <=> UDP + Lipid A disaccharide | cytosol | 2.4.1.182 | NIAKO_RS25935 | -
rxn03181_c0: ATP:2,3,2',3'-tetrakis(3-hydroxytetradecanoyl)-D-glucosaminyl-beta-D-1,6-glucosaminyl-alpha-phosphate 4-O'-phosphotransferase | ATP + Lipid A disaccharide <=> ADP + H+ + Lipid IV(A) | cytosol | 2.7.1.130 | NIAKO_RS04480 | -
rxn03130_c0: UDP-2,3-bis[(3R)-3-hydroxymyristoyl]-alpha-D-glucosamine 2,3-bis[(3R)-3-hydroxymyristoyl]-beta-D-glucosaminyl 1-phosphate phosphohydrolase | H2O + UDP-2,3-bis(3-hydroxytetradecanoyl)glucosamine => 2 H+ + UMP + Lipid X | cytosol | 3.6.1.54 | NIAKO_RS28380 | -
rxn03917_c0: D-glycero-beta-D-manno-heptose-7-phosphate aldose-ketose-isomerase | Sedoheptulose7-phosphate => D-Glycero-D-manno-heptose7-phosphate | cytosol | 5.3.1.28 | - | -
rxn03918_c0: ATP:D-glycero-beta-D-manno-heptose 7-phosphate 1-phosphotransferase | ATP + D-Glycero-D-manno-heptose7-phosphate => ADP + H+ + D-Glycero-D-manno-heptose1-7-bisphosphate | cytosol | 2.7.1.167 | - | -
rxn03919_c0: D-glycero-beta-D-manno-heptose 1,7-bisphosphate 7-phosphohydrolase | H2O + D-Glycero-D-manno-heptose1-7-bisphosphate => Phosphate + D-Glycero-D-manno-heptose1-phosphate | cytosol | 3.1.3.82 | NIAKO_RS11000 | -
rxn03916_c0: ATP:D-glycero-beta-D-manno-heptose 1-phosphate adenylyltransferase | ATP + D-Glycero-D-manno-heptose1-phosphate => PPi + ADP-D-glycero-D-manno-heptose | cytosol | 2.7.7.70 | - | -
rxn03511_c0: ADP-D-glycero-D-manno-heptose 6-epimerase | ADP-D-glycero-D-manno-heptose <=> ADP-L-glycero-D-manno-heptose | cytosol | 5.1.3.20 | NIAKO_RS23140 | -

Genes: NIAKO_RS04480, NIAKO_RS21990, NIAKO_RS07995, NIAKO_RS11000, NIAKO_RS25935, NIAKO_RS34270, NIAKO_RS32620, NIAKO_RS31280, NIAKO_RS32855, NIAKO_RS25420, NIAKO_RS24700, NIAKO_RS34260, NIAKO_RS28380, NIAKO_RS23140